AGORA2 Blautia torques ERR1022404, a genome-scale metabolic model of Blautia torques ERR1022404: subsystems with one or two reactions

Aminobenzoate degradation
1. 4-Nitrophenyl phosphate phosphohydrolase, EC 3.1.3.1, 3.1.3.2, 3.1.3.41
   4-nitrophenyl phosphate(2-) + H2O -> H+ + phosphate + 4-Hydroxynitrobenzene, p-Nitrophenol  (cytosol)
   Genes: ERR1022404.contigs.RAST.CDS.3826 or ERR1022404.contigs.RAST.CDS.3191

Beta-alanine metabolism
1. Aspartate 1-Decarboxylase, EC 4.1.1.11, 4.1.1.15
   L-aspartate + H+ -> beta-alanine + CO2  (cytosol)
   Genes: ERR1022404.contigs.RAST.CDS.5792

Benzoate degradation
1. 4-carboxymuconolactone decarboxylase, EC 4.1.1.44
   2-Carboxy-2,5-dihydro-5-oxofuran-2-acetate + H+ -> 5-Oxo-4,5-dihydrofuran-2-acetate + CO2  (cytosol)
   Genes: ERR1022404.contigs.RAST.CDS.3985 or ERR1022404.contigs.RAST.CDS.551

Nucleotide sugar metabolism
1. Glucose-1-Phosphate Thymidylyltransferase, EC 2.7.7.24
   dTTP + D-Glucose 1-phosphate + H+ -> dTDP-glucose(2-) + Diphosphate  (cytosol)
   Genes: ERR1022404.contigs.RAST.CDS.2048
2. DTDPglucose 4, 6-Dehydratase, EC 4.2.1.46
   dTDP-glucose(2-) -> dTDP-4-dehydro-6-deoxy-alpha-D-glucose(2-) + H2O  (cytosol)
   Genes: ERR1022404.contigs.RAST.CDS.2047 or ERR1022404.contigs.RAST.CDS.1136

Lipopolysaccharide biosynthesis
1. Glucosyltransferase IV, reversible, EC 2.4.1.-
   phosphate + Sucrose <-> D-Fructose + D-Glucose 1-phosphate  (cytosol)
   Genes: ERR1022404.contigs.RAST.CDS.3078 or ERR1022404.contigs.RAST.CDS.772 or ERR1022404.contigs.RAST.CDS.4296
2. dTDP-4-dehydrorhamnose reductase, reversible, EC 1.1.1.133
   dTDP-4-dehydro-6-deoxy-L-mannose(2-) + H+ + NADPH <-> dTDP-L-rhamnose + NADP+  (cytosol)
   Genes: ERR1022404.contigs.RAST.CDS.4590 or ERR1022404.contigs.RAST.CDS.1002 or ERR1022404.contigs.RAST.CDS.1135

tRNA Charging
1. glutamyl-tRNA reductase, EC 1.2.1.70
   L-Glutamyl-tRNA(Glu) + H+ + NADPH -> L-Glutamate 1-semialdehyde + NADP+ + tRNA (Glu)  (cytosol)
2. Glutamyl-tRNA synthetase, EC 6.1.1.17
   ATP + L-glutamate + tRNA (Glu) -> AMP + L-Glutamyl-tRNA(Glu) + Diphosphate  (cytosol)
   Genes: ERR1022404.contigs.RAST.CDS.2841 or ERR1022404.contigs.RAST.CDS.1734

Tetrahydrobiopterin metabolism
1. GTP Cyclohydrolase I, EC 3.5.4.16
   GTP + H2O -> 7,8-dihydroneopterin 3-triphosphate(4-) + Formate + H+  (cytosol)
   Genes: ERR1022404.contigs.RAST.CDS.4763

Miscellaneous
1. Carboxylic Acid Dissociation, EC 4.2.1.1
   CO2 + H2O <-> H+ + Bicarbonate  (cytosol)

Biosynthesis of siderophore group nonribosomal peptides
1. isochorismatase, EC 3.3.2.1
   H2O + Isochorismate -> 2,3-Dihydro-2,3-dihydroxybenzoate + Pyruvate  (cytosol)
   Genes: ERR1022404.contigs.RAST.CDS.2120

Squalene and cholesterol synthesis
1. Isopentenyl-Diphosphate D-Isomerase, EC 5.3.3.2
   Isopentenyl diphosphate <-> Dimethylallyl diphosphate  (cytosol)
   Genes: ERR1022404.contigs.RAST.CDS.6169

Oxidative phosphorylation
1. Inorganic Diphosphatase, EC 3.6.1.1
   H2O + Diphosphate -> H+ + 2 phosphate  (cytosol)
   Genes: ERR1022404.contigs.RAST.CDS.3843 or ERR1022404.contigs.RAST.CDS.4090

Others
1. NADPH protein-disulfide oxidoreductase
   NADP+ + Protein dithiol <-> H+ + NADPH + Protein disulfide  (cytosol)
   Genes: ERR1022404.contigs.RAST.CDS.5285 or ERR1022404.contigs.RAST.CDS.3763

Selenoamino acid metabolism
1. Selenophosphate Synthase, EC 2.7.9.3
   ATP + H2O + Selenide -> AMP + phosphate + Selenophosphate  (cytosol)
   Genes: ERR1022404.contigs.RAST.CDS.6021 or ERR1022404.contigs.RAST.CDS.5898 or ERR1022404.contigs.RAST.CDS.144

Naphthalene degradation
1. Acetyl-CoA:acetoacetyl-CoA transferase, alpha subunit (EC 2.8.3.8), EC 2.8.3.-
   Naphthyl-2-methyl-succinic acid + Succinyl-CoA <-> Naphthyl-2-methyl-succinyl-CoA + Succinate  (cytosol)
   Genes: unknown gene and (ERR1022404.contigs.RAST.CDS.4400 or ERR1022404.contigs.RAST.CDS.1526)

ROS detoxification
1. hydrogen peroxide reductase (thioredoxin), EC 1.11.1.7
   Hydrogen peroxide + Reduced thioredoxin -> 2 H2O + Oxidized thioredoxin  (cytosol)
   Genes: ERR1022404.contigs.RAST.CDS.6080 or ERR1022404.contigs.RAST.CDS.1975 or ERR1022404.contigs.RAST.CDS.2666

Sulfur metabolism
1. Thioredoxin reductase (EC 1.8.1.9)
   H+ + NADPH + Oxidized thioredoxin <-> NADP+ + Reduced thioredoxin  (cytosol)
   Genes: ERR1022404.contigs.RAST.CDS.2009 or ERR1022404.contigs.RAST.CDS.522 or ERR1022404.contigs.RAST.CDS.1976